One subsystem of AGORA2 Lactobacillus casei W56, a genome-scale metabolic model of Lactobacillus casei W56, version 2.01: 32 reactions and 26 genes.
Reactions are grouped by the subsystem they have in other AGORA2 strains.

- 5-Aminoimidazole + CO2 ⇌ 4-Amino-5-imidazolecarboxylic acid + H+ in the cytoplasm. 5-Amino-4-imidazole carboxylate synthase, encoded by WP_012492116.1.
- Aldophosphamide + H+ + NADH ⇌ Alcophosphamide + NAD+ in the cytoplasm. alcophosphamide:NAD+ oxidoreductase, encoded by WP_012492121.1 or WP_012492110.1 or WP_012492231.1 or BN194_RS04130 or BN194_RS11770.
- N(alpha)-Benzyloxycarbonyl-L-leucine + H2O + H+ ⇌ Hydroxymethylbenzene|Phenylcarbinol|Phenylmethanol|Benzenemethanol|alpha-Hydroxytoluene|Benzyl alcohol + CO2 + L-leucine in the cytoplasm. N(alpha)-Benzyloxycarbonyl-L-leucine urethanehydrolase, encoded by BN194_RS08655.
- H2O + NAD+ + o-Formylbenzoic acid ⇌ 2 H+ + NADH + Phthalate in the cytoplasm. 2-carboxybenzaldehyde dehydrogenase, encoded by BN194_RS00525 or WP_012490804.1.
- 2-Hydroxymuconate semialdehyde + CO2 ⇌ 3-Carboxy-2-hydroxymuconate semialdehyde + H+ in the cytoplasm. 3-Carboxy-2-hydroxymuconate semialdehyde decarboxylase, encoded by WP_012492116.1.
- Bis(4-chlorophenyl)methane + CO2 ⇌ Bis(4-chlorophenyl)acetate + H+ in the cytoplasm. Bis(4-chlorophenyl)methane carboxylase, encoded by WP_012492116.1.
- cis-3-Chloro-2-propene-1-ol + NAD+ ⇌ cis-3-Chloroallyl aldehyde + H+ + NADH in the cytoplasm. cis-3-Chloro-2-propene-1-ol:NAD+ oxidoreductase, encoded by BN194_RS04130 or BN194_RS11770 or WP_012492231.1 or WP_012492110.1 or WP_012492121.1.
- Cyclopropylmelamine + H2O + H+ ⇌ N-Cyclopropylammeline + Ammonium in the cytoplasm. Cyromazine hydrolase, encoded by BN194_RS08340.
- N-Cyclopropylammeline + H2O + H+ ⇌ N-Cyclopropylammelide + Ammonium in the cytoplasm. N-Cyclopropylammeline Hydrolase, encoded by BN194_RS08340.
- N-Cyclopropylammelide + H2O + H+ ⇌ Cyanuric acid + Cyclopropylamine in the cytoplasm. N-Cyclopropylammelide Hydrolase, encoded by BN194_RS08340.
- Dichloromethane + H2O ⇌ 2 Hydrochloric Acid + formaldehyde in the cytoplasm. Dichloromethane chloride-lyase (chloride-hydrolysing), encoded by BN194_RS05000 or WP_003601679.1.
- formaldehyde + Mycothiol + NAD+ ⇌ H+ + NADH + S-Formylmycothiol in the cytoplasm. formaldehyde:NAD+ oxidoreductase (mycothiol-formylating), encoded by WP_012490804.1 or BN194_RS00525.
- 5-Deoxy-5-fluorocytidine + H2O + H+ ⇌ 5-Deoxy-5-fluorouridine + Ammonium in the cytoplasm. 5-deoxy-5-fluorocytidine aminohydrolase, encoded by BN194_RS09090.
- N-Formimino-L-aspartate ⇌ H2O + Imidazolone acetate in the cytoplasm. N-Formimino-L-aspartate hydroxylase, encoded by BN194_RS12080.
- 5-Fluorouracil + H+ + 5-Phospho-alpha-D-ribose 1-diphosphate ⇌ 5-Fluorouridine monophosphate + Diphosphate in the cytoplasm. 5-fluorouridine monophosphate:diphosphate phospho-alpha-D-ribosyl-transferase, encoded by BN194_RS09660 or WP_014566564.1 or WP_003583965.1.
- ATP + Guanidinoethyl methyl phosphate ⇌ ADP + H+ + N-Phosphoguanidinoethyl methyl phosphate in the cytoplasm. ATP:guanidinoethyyl-methyl-phosphate phosphotransferase, encoded by BN194_RS13635.
- H2O + 2-(2-Hydroxyphenyl)benzenesulfinate ⇌ 2-Hydroxybiphenyl + H+ + Sulfite in the cytoplasm. 2-hydroxybiphenyl-2-sulfinate sulfohydrolase, encoded by BN194_RS13955.
- epsilon-Caprolactam + H2O ⇌ 6-Aminohexanoate in the cytoplasm. 2-Hydroxy-cyclohexan-1-one amidohydrolase, encoded by BN194_RS12080.
- H+ + 2-Hydroxy-1,3-benzenedicarboxylic acid ⇌ CO2 + Salicylic acid, o-Hydroxybenzoic acid in the cytoplasm. 2-Hydroxyisophthalate Decarboxylase, encoded by WP_012492116.1.
- Chloral Hydrate + H+ + NADH → Trichloroethanol + H2O + NAD+ in the cytoplasm. Trichloroethanol:NAD+ Oxidoreductase (EC 1.1.1.1), encoded by WP_012492231.1 or BN194_RS04130 or BN194_RS11770 or WP_012492121.1 or WP_012492110.1.
- 2-Hydroxy-4-hydroxymethyl-benzaldehyde + H2O + NAD+ ⇌ 4-Hydroxymethylsalicylate + 2 H+ + NADH in the cytoplasm. 4-Hydroxymethylsalicylaldehyde: NAD+ Oxidoreductase, encoded by WP_012490804.1 or BN194_RS00525.
- 1-Hydroxy-2-naphthaldehyde + H2O + NAD+ ⇌ 1-Hydroxy-2-naphthoate + 2 H+ + NADH in the cytoplasm. 1-Hydroxy-2-naphthaldehyde: NAD+ Oxidoreductase, encoded by WP_012490804.1 or BN194_RS00525.
- 4-Hydroxy-5-phenyltetrahydro-1,3-oxazin-2-one + NAD+ ⇌ 5-Phenyl-1,3-oxazinane-2,4-dione + H+ + NADH in the cytoplasm. 4-hydroxy-5-phenyltetrahydro-1,3-oxazin-2-one:NAD+ oxidoreductase, encoded by WP_012492231.1 or BN194_RS11770 or BN194_RS04130 or WP_012492121.1 or WP_012492110.1.
- ATP + Deoxy-5-methylcytidylate ⇌ 5-Methyldeoxycytidine diphosphate + ADP in the cytoplasm. ATP:5-methyldeoxycytidine-5-phosphate phosphotransferase, encoded by WP_003565806.1.
- H2O + 2-Hydroxy-3-methylbenzaldehyde + NAD+ ⇌ 3-Methylsalicylate + 2 H+ + NADH in the cytoplasm. 3-Methylsalicylaldehyde: NAD+ Oxidoreductase, encoded by BN194_RS00525 or WP_012490804.1.
- 1-Naphthaldehyde + H2O + NAD+ ⇌ alpha-Naphthoic acid + 2 H+ + NADH in the cytoplasm. 1-Naphthaldehyde: NAD+ Oxidoreductase, encoded by WP_012490804.1 or BN194_RS00525.
- 2-Naphthaldehyde + H2O + NAD+ ⇌ beta-Naphthoic acid + 2 H+ + NADH in the cytoplasm. 2-Naphthaldehyde: NAD+ Oxidoreductase, encoded by BN194_RS00525 or WP_012490804.1.
- 2-Phenyl-1,3-propanediol monocarbamate + NAD+ ⇌ 3-Carbamoyl-2-phenylpropionaldehyde + H+ + NADH in the cytoplasm. 2-phenyl-1,3-propanediol monocarbamate:NAD+ oxidoreductase, encoded by BN194_RS11770 or BN194_RS04130 or WP_012492231.1 or WP_012492110.1 or WP_012492121.1.
- ATP + Streptomycin ⇌ ADP + Streptomycin 6-phosphate in the cytoplasm. ATP:streptomycin 6-phosphotransferase, encoded by BN194_RS06995.
- NAD+ + trans-3-Chloro-2-propene-1-ol ⇌ H+ + NADH + trans-3-Chloroallyl aldehyde in the cytoplasm. trans-3-Chloro-2-propene-1-ol:NAD+ oxidoreductase, encoded by WP_012492121.1 or WP_012492110.1 or WP_012492231.1 or BN194_RS04130 or BN194_RS11770.
- 6-Thioinosine 5-monophosphate + H2O + NAD+ ⇌ 6-Thioxanthine 5-monophosphate + H+ + NADH in the cytoplasm. 6-thioinosine 5-monophosphate:NAD+ oxidoreductase, encoded by WP_003562953.1.
- ATP + Viomycin ⇌ ADP + H+ + O-Phosphoviomycin in the cytoplasm. ATP:viomycin O-phosphotransferase, encoded by WP_003575738.1 or BN194_RS08480 or WP_003564476.1 or WP_003565665.1.

Subsystem: Xenobiotics metabolism